Ascorbate and aldarate metabolism - Bacillus velezensis SQR9
KEGG pathway bamy00053
Organism: Bacillus velezensis SQR9 (Prokaryotes > Bacteria > Bacilli > Bacillus)
Derived from the reference map by orthology, which does not show that the pathway is active here.
Class: Metabolism > Carbohydrate metabolism

Reactions:
* UDP-glucose => UDP-glucuronate. UDP-glucose + H2O + 2 NAD+ <=> UDP-glucuronate + 2 NADH + 2 H+ (R00286, EC 1.1.1.22). Catalysed by UDPglucose 6-dehydrogenase: tuaD (V529_35410), ywqF (V529_36090).
* L-Ribulose 5-phosphate <=> D-Xylulose 5-phosphate (R05850, EC 5.1.3.4). Catalysed by L-ribulose-5-phosphate 4-epimerase: araD (V529_28710).
* D-Glucuronolactone <=> D-Glucarate. D-Glucuronolactone + NAD+ + 2 H2O <=> D-Glucarate + NADH + H+ (R02957, EC 1.2.1.3). Catalysed by aldehyde dehydrogenase (NAD+): dhaS (V529_19360), ywdH (V529_29500), aldX (V529_39560).
* 2,5-Dioxopentanoate <=> 2-Oxoglutarate. 2,5-Dioxopentanoate + NADP+ + H2O <=> 2-Oxoglutarate + NADPH + H+ (R00264, EC 1.2.1.3). Catalysed by aldehyde dehydrogenase (NAD+): dhaS, ywdH, aldX.
